One subsystem of KBase model GCF_000270145.1, a genome-scale metabolic model of Streptococcus gallolyticus subsp. gallolyticus ATCC 43143: 44 reactions and 8 genes.
The model file names no subsystems; reactions are grouped by the subsystem or pathway that their identifiers have in BiGG, VMH, KEGG or MetaCyc, so a group may be only a fragment of its pathway.

reaction | equation | compartment | EC | gene rule | PMID
diacylglycerol kinase (n-C14:1) | ATP + 1,2-Diacyl-sn-glycerol ditetradec-7-enoyl ⇌ ADP + 1,2-ditetradec-7-enoyl-sn-glycerol 3-phosphate | cytosol | 2.7.1.107 | SGGB_RS08425 | -
CDP-diacylglycerol synthetase (n-C14:1) | CTP + 1,2-ditetradec-7-enoyl-sn-glycerol 3-phosphate ⇌ PPi + H+ + CDP-1,2-ditetradec-7-enoylglycerol | cytosol | 2.7.7.41 | SGGB_RS01430 | -
Phosphatidylglycerol synthase (n-C14:1) | Glycerol-3-phosphate + CDP-1,2-ditetradec-7-enoylglycerol ⇌ CMP + Phosphatidylglycerophosphate ditetradec-7-enoyl | cytosol | 2.7.8.5 | SGGB_RS11610 | -
Glycerophosphodiester phosphodiesterase (Glycerophosphoglycerol) | H2O + Glycerophosphoglycerol → H+ + Glycerol-3-phosphate + Glycerol | cytosol | 3.1.4.46 | SGGB_RS09505 | -
sn-Glycerol-3-phosphate:NADP+ 2-oxidoreductase | NADP + Glycerol-3-phosphate ⇌ NADPH + H+ + Glycerone-phosphate | cytosol | 1.1.1.94 | SGGB_RS10570 | -
sn-Glycerol-3-phosphate:NAD+ 2-oxidoreductase | NAD + Glycerol-3-phosphate ⇌ NADH + H+ + Glycerone-phosphate | cytosol | 1.1.1.8, 1.1.1.94 | SGGB_RS10570 | -
glycerol-3-phosphate acyltransferase (C18:0) | H+ + Glycerol-3-phosphate + Octadecanoyl-ACP → ACP + 1-octadecanoyl-sn-glycerol 3-phosphate | cytosol | 2.3.1.15 | SGGB_RS00220 and SGGB_RS05060 | -
1-octadecanoyl-sn-glycerol 3-phosphate O-acyltransferase (n-C18:0) | 2 H+ + Octadecanoyl-ACP + 1-octadecanoyl-sn-glycerol 3-phosphate → ACP + 1,2-dioctadecanoyl-sn-glycerol 3-phosphate | cytosol | 2.3.1.51 | SGGB_RS03475 | -
CDP-diacylglycerol synthetase (n-C18:0) | CTP + 1,2-dioctadecanoyl-sn-glycerol 3-phosphate ⇌ PPi + H+ + CDP-1,2-dioctadecanoylglycerol | cytosol | 2.7.7.41 | SGGB_RS01430 | -
Phosphatidylglycerol synthase (n-C18:0) | Glycerol-3-phosphate + CDP-1,2-dioctadecanoylglycerol ⇌ CMP + Phosphatidylglycerophosphate dioctadecanoyl | cytosol | 2.7.8.5 | SGGB_RS11610 | -
phosphatidylglycerol phosphate phosphatase (n-C18:0) | H2O + Phosphatidylglycerophosphate dioctadecanoyl → Phosphate + H+ + Phosphatidylglycerol dioctadecanoyl | cytosol | 3.1.3.27 | - | -
Phosphatidylserine syntase (n-C18:0) | L-Serine + CDP-1,2-dioctadecanoylglycerol → CMP + 2 H+ + phosphatidylserine dioctadecanoyl | cytosol | 2.7.8.8 | - | -
Phosphatidylserine decarboxylase (n-C18:0) | 2 H+ + phosphatidylserine dioctadecanoyl → CO2 + phosphatidylethanolamine dioctadecanoyl | cytosol | 4.1.1.65 | - | -
diacylglycerol kinase (n-C18:0) | ATP + 1,2-Diacyl-sn-glycerol dioctadecanoyl ⇌ ADP + 1,2-dioctadecanoyl-sn-glycerol 3-phosphate | cytosol | 2.7.1.107 | SGGB_RS08425 | -
Phosphatidylglycerol synthase (n-C16:0) | Glycerol-3-phosphate + CDP-1,2-dihexadecanoylglycerol ⇌ CMP + Phosphatidylglycerophosphate dihexadecanoyl | cytosol | 2.7.8.5 | SGGB_RS11610 | -
Phosphatidylglycerol synthase (n-C18:1) | Glycerol-3-phosphate + CDP-1,2-dioctadec-11-enoylglycerol ⇌ CMP + Phosphatidylglycerophosphate dioctadec-11-enoyl | cytosol | 2.7.8.5 | SGGB_RS11610 | -
glycerol-3-phosphate acyltransferase (C12:0) | Glycerol-3-phosphate + Dodecanoyl-ACP → ACP + 1-dodecanoyl-sn-glycerol 3-phosphate | cytosol | 2.3.1.15 | SGGB_RS00220 and SGGB_RS05060 | -
1-tetradecanoyl-sn-glycerol 3-phosphate O-acyltransferase (n-C12:0) | H+ + Dodecanoyl-ACP + 1-dodecanoyl-sn-glycerol 3-phosphate → ACP + 1,2-didodecanoyl-sn-glycerol 3-phosphate | cytosol | 2.3.1.51 | SGGB_RS03475 | -
CDP-diacylglycerol synthetase (n-C12:0) | CTP + 1,2-didodecanoyl-sn-glycerol 3-phosphate ⇌ PPi + H+ + CDP-1,2-didodecanoylglycerol | cytosol | 2.7.7.41 | SGGB_RS01430 | -
Phosphatidylglycerol synthase (n-C12:0) | Glycerol-3-phosphate + CDP-1,2-didodecanoylglycerol ⇌ CMP + Phosphatidylglycerophosphate didodecanoyl | cytosol | 2.7.8.5 | SGGB_RS11610 | -
diacylglycerol kinase (n-C12:0) | ATP + 1,2-Diacyl-sn-glycerol didodecanoyl ⇌ ADP + 1,2-didodecanoyl-sn-glycerol 3-phosphate | cytosol | 2.7.1.107 | SGGB_RS08425 | -
glycerol-3-phosphate acyltransferase (C14:0) | Glycerol-3-phosphate + Myristoyl-ACP → ACP + 1-tetradecanoyl-sn-glycerol 3-phosphate | cytosol | 2.3.1.15 | SGGB_RS00220 and SGGB_RS05060 | -
1-tetradecanoyl-sn-glycerol 3-phosphate O-acyltransferase (n-C14:0) | H+ + Myristoyl-ACP + 1-tetradecanoyl-sn-glycerol 3-phosphate → ACP + 1,2-ditetradecanoyl-sn-glycerol 3-phosphate | cytosol | 2.3.1.51 | SGGB_RS03475 | -
CDP-diacylglycerol synthetase (n-C14:0) | CTP + 1,2-ditetradecanoyl-sn-glycerol 3-phosphate ⇌ PPi + H+ + CDP-1,2-ditetradecanoylglycerol | cytosol | 2.7.7.41 | SGGB_RS01430 | -
Phosphatidylglycerol synthase (n-C14:0) | Glycerol-3-phosphate + CDP-1,2-ditetradecanoylglycerol ⇌ CMP + Phosphatidylglycerophosphate ditetradecanoyl | cytosol | 2.7.8.5 | SGGB_RS11610 | -
diacylglycerol kinase (n-C14:0) | ATP + 1,2-Diacyl-sn-glycerol ditetradecanoyl ⇌ ADP + 1,2-ditetradecanoyl-sn-glycerol 3-phosphate | cytosol | 2.7.1.107 | SGGB_RS08425 | -
glycerol-3-phosphate acyltransferase (C18:1) | 2 H+ + Glycerol-3-phosphate + Octadecenoyl-ACP → ACP + 1-octadec-11-enoyl-sn-glycerol 3-phosphate | cytosol | 2.3.1.15 | SGGB_RS00220 and SGGB_RS05060 | -
1-octadec-7-enoyl-sn-glycerol 3-phosphate O-acyltransferase (n-C18:1) | H+ + Octadecenoyl-ACP + 1-octadec-11-enoyl-sn-glycerol 3-phosphate → ACP + 1,2-dioctadec-11-enoyl-sn-glycerol 3-phosphate | cytosol | 2.3.1.51 | SGGB_RS03475 | -
diacylglycerol kinase (n-C18:1) | ATP + 1,2-Diacyl-sn-glycerol dioctadec-11-enoyl ⇌ ADP + 1,2-dioctadec-11-enoyl-sn-glycerol 3-phosphate | cytosol | 2.7.1.107 | SGGB_RS08425 | -
CDP-diacylglycerol synthetase (n-C18:1) | CTP + 1,2-dioctadec-11-enoyl-sn-glycerol 3-phosphate ⇌ PPi + H+ + CDP-1,2-dioctadec-11-enoylglycerol | cytosol | 2.7.7.41 | SGGB_RS01430 | -
glycerol-3-phosphate acyltransferase (C14:1) | 2 H+ + Glycerol-3-phosphate + Tetradecenoyl-ACP → ACP + 1-tetradec-7-enoyl-sn-glycerol 3-phosphate | cytosol | 2.3.1.15 | SGGB_RS00220 and SGGB_RS05060 | -
1-tetradec-7-enoyl-sn-glycerol 3-phosphate O-acyltransferase (n-C14:1) | H+ + Tetradecenoyl-ACP + 1-tetradec-7-enoyl-sn-glycerol 3-phosphate → ACP + 1,2-ditetradec-7-enoyl-sn-glycerol 3-phosphate | cytosol | 2.3.1.51 | SGGB_RS03475 | -
glycerol-3-phosphate acyltransferase (C16:1) | 2 H+ + Glycerol-3-phosphate + Hexadecenoyl-ACP → ACP + 1-hexadec-9-enoyl-sn-glycerol 3-phosphate | cytosol | 2.3.1.15 | SGGB_RS00220 and SGGB_RS05060 | -
1-hexadec-7-enoyl-sn-glycerol 3-phosphate O-acyltransferase (n-C16:1) | H+ + Hexadecenoyl-ACP + 1-hexadec-9-enoyl-sn-glycerol 3-phosphate → ACP + 1,2-dihexadec-9-enoyl-sn-glycerol 3-phosphate | cytosol | 2.3.1.51 | SGGB_RS03475 | -
CDP-diacylglycerol synthetase (n-C16:1) | CTP + 1,2-dihexadec-9-enoyl-sn-glycerol 3-phosphate ⇌ PPi + H+ + CDP-1,2-dihexadec-9-enoylglycerol | cytosol | 2.7.7.41 | SGGB_RS01430 | -
Phosphatidylglycerol synthase (n-C16:1) | Glycerol-3-phosphate + CDP-1,2-dihexadec-9-enoylglycerol ⇌ CMP + Phosphatidylglycerophosphate dihexadec-9-enoyl | cytosol | 2.7.8.5 | SGGB_RS11610 | -
diacylglycerol kinase (n-C16:1) | ATP + 1,2-Diacyl-sn-glycerol dihexadec-9-enoyl ⇌ ADP + 1,2-dihexadec-9-enoyl-sn-glycerol 3-phosphate | cytosol | 2.7.1.107 | SGGB_RS08425 | -
glycerol-3-phosphate acyltransferase (C16:0) | 2 H+ + Glycerol-3-phosphate + Palmitoyl-ACP → ACP + 1-hexadecanoyl-sn-glycerol 3-phosphate | cytosol | 2.3.1.15 | SGGB_RS00220 and SGGB_RS05060 | -
1-hexadecanoyl-sn-glycerol 3-phosphate O-acyltransferase (n-C16:0) | H+ + Palmitoyl-ACP + 1-hexadecanoyl-sn-glycerol 3-phosphate → ACP + 1,2-dihexadecanoyl-sn-glycerol 3-phosphate | cytosol | 2.3.1.51 | SGGB_RS03475 | -
diacylglycerol kinase (n-C16:0) | ATP + 1,2-Diacyl-sn-glycerol dihexadecanoyl ⇌ ADP + 1,2-dihexadecanoyl-sn-glycerol 3-phosphate | cytosol | 2.7.1.107 | SGGB_RS08425 | -
CDP-diacylglycerol synthetase (n-C16:0) | CTP + 1,2-dihexadecanoyl-sn-glycerol 3-phosphate ⇌ PPi + H+ + CDP-1,2-dihexadecanoylglycerol | cytosol | 2.7.7.41 | SGGB_RS01430 | -
CTP:sn-glycerol-3-phosphate cytidylyltransferase | CTP + Glycerol-3-phosphate → PPi + CDPglycerol | cytosol | 2.7.7.39 | - | -
sn-Glycero-3-phosphocholine glycerophosphohydrolase | H2O + Glycerophosphocholine → H+ + Glycerol-3-phosphate + Choline | cytosol | 3.1.4.2, 3.1.4.46 | SGGB_RS09505 | -
sn-Glycero-3-phosphoethanolamine glycerophosphohydrolase | H2O + Glycerophosphoethanolamine → H+ + Glycerol-3-phosphate + Aminoethanol | cytosol | 3.1.4.2, 3.1.4.46 | SGGB_RS09505 | -

Genes: SGGB_RS03475, SGGB_RS08425, SGGB_RS01430, SGGB_RS09505, SGGB_RS10570, SGGB_RS00220, SGGB_RS05060, SGGB_RS11610

Subsystem: Glycerophospholipid metabolism